AGORA2 Escherichia coli O104 H4 str 11 02093: Thiamine metabolism
Organism: Escherichia coli O104 H4 str 11 02093
15 reactions and 23 genes.

reaction | equation | compartment | EC | gene rule | PMID
4-amino-5-hydroxymethyl-2-methylpyrimidine synthetase | 5-amino-1-(5-phospho-D-ribosyl)imidazole + H2O -> 4-Amino-5-hydroxymethyl-2-methylpyrimidine + glycolaldehyde + 0.5 O2 + phosphate | cytosol | - | BAE58_RS07315 | -
hydroxymethylpyrimidine kinase (ATP) | 4-Amino-5-hydroxymethyl-2-methylpyrimidine + ATP -> 4-Amino-2-methyl-5-phosphomethylpyrimidine + ADP + H+ | cytosol | 2.7.1.49 | BAE58_RS22760 | -
phosphomethylpyrimidine kinase | 4-Amino-2-methyl-5-phosphomethylpyrimidine + ATP -> 2-Methyl-4-amino-5-hydroxymethylpyrimidine diphosphate + ADP | cytosol | 2.7.4.7 | 1240771.3.4534_18.peg | -
thiamine-phosphate diphosphorylase | 2-Methyl-4-amino-5-hydroxymethylpyrimidine diphosphate + 4-Methyl-5-(2-phosphoethyl)-thiazole + H+ -> Diphosphate + Thiamin monophosphate | cytosol | 2.5.1.3 | BAE58_RS07310 | -
Thiamin Phosphatase | H2O + Thiamin monophosphate -> phosphate + Thiamin | cytosol | 3.1.3.1, 3.1.3.100, 3.1.3.2 | WP_001299673.1 | -
thiamine kinase | ATP + Thiamin -> ADP + H+ + Thiamin monophosphate | cytosol | 2.7.1.89 | BAE58_RS00735 or WP_001116554.1 | -
thiamine-phosphate kinase | ATP + Thiamin monophosphate -> ADP + Thiamine diphosphate | cytosol | 2.7.4.16 | WP_000742107.1 or BAE58_RS13325 | -
Thiamine-phosphate diphosphorylase | 2-Methyl-4-amino-5-hydroxymethylpyrimidine diphosphate + 4-Methyl-5-[2-(phosphonooxy)ethyl]-1,3-thiazole-2-carboxylate + 2 H+ <-> CO2 + Diphosphate + Thiamin monophosphate | cytosol | - | 1240771.3.1472_5.peg | -
thiaminase | H2O + Thiamin -> 4-Amino-5-hydroxymethyl-2-methylpyrimidine + 4-Methyl-5-(2-hydroxyethyl)-thiazole + H+ | cytosol | 3.5.99.2 | WP_000766907.1 or BAE58_RS14545 or WP_001237072.1 | -
hydroxyethylthiazole kinase | 4-Methyl-5-(2-hydroxyethyl)-thiazole + ATP -> 4-Methyl-5-(2-phosphoethyl)-thiazole + ADP + H+ | cytosol | 2.7.1.50 | BAE58_RS22765 or WP_001195605.1 | -
4-amino-2-methyl-5-phosphomethylpyrimidine synthetase | 5-amino-1-(5-phospho-D-ribosyl)imidazole + H2O + NAD+ -> 4-Amino-2-methyl-5-phosphomethylpyrimidine + 2 Formate + 3 H+ + NADH | cytosol | - | - | -
4-amino-2-methyl-5-phosphomethylpyrimidine synthetase | 5-amino-1-(5-phospho-D-ribosyl)imidazole + S-Adenosyl-L-methionine -> 4-Amino-2-methyl-5-phosphomethylpyrimidine + carbon monoxide + 5-Deoxyadenosine + Formate + 2 H+ + L-methionine | cytosol | - | 1240771.3.1473_16.peg | -
tRNA uracil 4-sulfurtransferase | Adenylyl-[ThiS protein] + S-sulfanylcysteine-[IscS protein] + NADPH <-> AMP + HS-[IscS protein] + NADP+ + Thiocarboxy-[ThiS protein] | cytosol | - | 1240771.3.2686_21.peg | -
Thiazole synthase | 1-deoxy-D-xylulose 5-phosphate + Iminoglycine + Thiocarboxy-[ThiS protein] <-> 2-[(2R,5Z)-2-Carboxy-4-methylthiazol-5(2H)-ylidene]ethyl phosphate + 2 H2O + H+ + [ThiS protein] | cytosol | - | 1240771.3.1469.peg | -
thiazole phosphate synthesis | ATP + L-cysteine + 1-deoxy-D-xylulose 5-phosphate + L-tyrosine -> 4-Hydroxy-benzyl alcohol + 4-Methyl-5-(2-phosphoethyl)-thiazole + L-alanine + AMP + CO2 + H2O + H+ + Diphosphate | cytosol | - | BAE58_RS07295 and WP_000144575.1 and (BAE58_RS07300 or WP_001166230.1) and unknown gene and BAE58_RS07305 and unknown gene | -

Genes: BAE58_RS07315, 1240771.3.1473_16.peg, 1240771.3.1469.peg, BAE58_RS22765, WP_001195605.1, BAE58_RS22760, 1240771.3.4534_18.peg, 1240771.3.2686_21.peg, WP_001299673.1, BAE58_RS07295, WP_000144575.1, BAE58_RS07300, WP_001166230.1, BAE58_RS07305, BAE58_RS00735, WP_001116554.1, WP_000766907.1, BAE58_RS14545, WP_001237072.1, WP_000742107.1, BAE58_RS13325, BAE58_RS07310, 1240771.3.1472_5.peg